One subsystem of modelKMX_Glucoseoxidase (edkerk/pcSecYeastSpecies), a genome-scale metabolic model of an organism or community that the file does not name: 21477 reactions and 269 genes (part 82 of 103).
The model file names no subsystems; reactions are grouped by the subsystem or pathway that their identifiers have in BiGG, VMH, KEGG or MetaCyc, so a group may be only a fragment of its pathway.

reaction | equation | compartment | EC | gene rule | PMID
antiport: H+ vs L-citrulline [e]<=>[c] | L-citrulline [cytoplasm] + H+ [extracellular] => H+ [cytoplasm] + L-citrulline [extracellular] | several | - | KLMA_30001 | -
antiport: H+ vs L-citrulline [e]<=>[c] | H+ [cytoplasm] + L-citrulline [extracellular] => L-citrulline [cytoplasm] + H+ [extracellular] | several | - | KLMA_20151 | -
antiport: H+ vs L-citrulline [e]<=>[c] | L-citrulline [cytoplasm] + H+ [extracellular] => H+ [cytoplasm] + L-citrulline [extracellular] | several | - | KLMA_50001 | -
antiport: H+ vs L-citrulline [e]<=>[c] | H+ [cytoplasm] + L-citrulline [extracellular] => L-citrulline [cytoplasm] + H+ [extracellular] | several | - | KLMA_70354 | -
antiport: H+ vs L-citrulline [e]<=>[c] | L-citrulline [cytoplasm] + H+ [extracellular] => H+ [cytoplasm] + L-citrulline [extracellular] | several | - | KLMA_60558 | -
antiport: H+ vs L-citrulline [e]<=>[c] | H+ [cytoplasm] + L-citrulline [extracellular] => L-citrulline [cytoplasm] + H+ [extracellular] | several | - | KLMA_40084 | -
antiport: H+ vs L-citrulline [e]<=>[c] | L-citrulline [cytoplasm] + H+ [extracellular] => H+ [cytoplasm] + L-citrulline [extracellular] | several | - | KLMA_70001 | -
antiport: H+ vs L-citrulline [e]<=>[c] | H+ [cytoplasm] + L-citrulline [extracellular] => L-citrulline [cytoplasm] + H+ [extracellular] | several | - | KLMA_50139 | -
antiport: H+ vs L-citrulline [e]<=>[c] | H+ [cytoplasm] + L-citrulline [extracellular] => L-citrulline [cytoplasm] + H+ [extracellular] | several | - | KLMA_80068 | -
antiport: H+ vs L-citrulline [e]<=>[c] | H+ [cytoplasm] + L-citrulline [extracellular] => L-citrulline [cytoplasm] + H+ [extracellular] | several | - | KLMA_80174 | -
antiport: H+ vs L-citrulline [e]<=>[c] | H+ [cytoplasm] + L-citrulline [extracellular] => L-citrulline [cytoplasm] + H+ [extracellular] | several | - | KLMA_10789 | -
antiport: H+ vs L-citrulline [e]<=>[c] | H+ [cytoplasm] + L-citrulline [extracellular] => L-citrulline [cytoplasm] + H+ [extracellular] | several | - | KLMA_80071 | -
antiport: H+ vs L-citrulline [e]<=>[c] | H+ [cytoplasm] + L-citrulline [extracellular] => L-citrulline [cytoplasm] + H+ [extracellular] | several | - | KLMA_10009 | -
antiport: H+ vs L-citrulline [e]<=>[c] | H+ [cytoplasm] + L-citrulline [extracellular] => L-citrulline [cytoplasm] + H+ [extracellular] | several | - | KLMA_30001 | -
antiport: H+ vs L-citrulline [e]<=>[c] | H+ [cytoplasm] + L-citrulline [extracellular] => L-citrulline [cytoplasm] + H+ [extracellular] | several | - | KLMA_50001 | -
antiport: H+ vs L-citrulline [e]<=>[c] | H+ [cytoplasm] + L-citrulline [extracellular] => L-citrulline [cytoplasm] + H+ [extracellular] | several | - | KLMA_60558 | -
antiport: H+ vs L-citrulline [e]<=>[c] | H+ [cytoplasm] + L-citrulline [extracellular] => L-citrulline [cytoplasm] + H+ [extracellular] | several | - | KLMA_70001 | -
active diffusion: L-glutamate [c]=>[e] | ATP [cytoplasm] + H2O [cytoplasm] + L-glutamate [cytoplasm] => H+ [cytoplasm] + ADP [cytoplasm] + phosphate [cytoplasm] + L-glutamate [extracellular] | several | - | KLMA_20471 | -
active diffusion: L-glutamate [e]=>[c] | ATP [cytoplasm] + H2O [cytoplasm] + L-glutamate [extracellular] => H+ [cytoplasm] + ADP [cytoplasm] + phosphate [cytoplasm] + L-glutamate [cytoplasm] | several | - | KLMA_10655 | -
active diffusion: L-glutamate [c]=>[e] | ATP [cytoplasm] + H2O [cytoplasm] + L-glutamate [cytoplasm] => H+ [cytoplasm] + ADP [cytoplasm] + phosphate [cytoplasm] + L-glutamate [extracellular] | several | - | KLMA_10655 | -
active diffusion: L-glutamate [e]=>[c] | ATP [cytoplasm] + H2O [cytoplasm] + L-glutamate [extracellular] => H+ [cytoplasm] + ADP [cytoplasm] + phosphate [cytoplasm] + L-glutamate [cytoplasm] | several | - | KLMA_40244 | -
active diffusion: L-glutamate [c]=>[e] | ATP [cytoplasm] + H2O [cytoplasm] + L-glutamate [cytoplasm] => H+ [cytoplasm] + ADP [cytoplasm] + phosphate [cytoplasm] + L-glutamate [extracellular] | several | - | KLMA_40244 | -
active diffusion: L-glutamate [e]=>[c] | ATP [cytoplasm] + H2O [cytoplasm] + L-glutamate [extracellular] => H+ [cytoplasm] + ADP [cytoplasm] + phosphate [cytoplasm] + L-glutamate [cytoplasm] | several | - | KLMA_40245 | -
active diffusion: L-glutamate [c]=>[e] | ATP [cytoplasm] + H2O [cytoplasm] + L-glutamate [cytoplasm] => H+ [cytoplasm] + ADP [cytoplasm] + phosphate [cytoplasm] + L-glutamate [extracellular] | several | - | KLMA_40245 | -
active diffusion: L-glutamate [e]=>[c] | ATP [cytoplasm] + H2O [cytoplasm] + L-glutamate [extracellular] => H+ [cytoplasm] + ADP [cytoplasm] + phosphate [cytoplasm] + L-glutamate [cytoplasm] | several | - | KLMA_10653 | -
active diffusion: L-glutamate [c]=>[e] | ATP [cytoplasm] + H2O [cytoplasm] + L-glutamate [cytoplasm] => H+ [cytoplasm] + ADP [cytoplasm] + phosphate [cytoplasm] + L-glutamate [extracellular] | several | - | KLMA_10653 | -
symport: H+, L-glutamate [e]=>[c] | H+ [extracellular] + L-glutamate [extracellular] => H+ [cytoplasm] + L-glutamate [cytoplasm] | several | - | KLMA_50040 | -
antiport: H+ vs L-glutamate [e]<=>[c] | L-glutamate [cytoplasm] + H+ [extracellular] => H+ [cytoplasm] + L-glutamate [extracellular] | several | - | KLMA_80174 | -
symport: H+, L-glutamate [e]=>[c] | H+ [extracellular] + L-glutamate [extracellular] => H+ [cytoplasm] + L-glutamate [cytoplasm] | several | - | KLMA_10071 | -
antiport: H+ vs L-glutamate [e]<=>[c] | L-glutamate [cytoplasm] + H+ [extracellular] => H+ [cytoplasm] + L-glutamate [extracellular] | several | - | KLMA_10789 | -
symport: H+, L-glutamate [e]=>[c] | H+ [extracellular] + L-glutamate [extracellular] => H+ [cytoplasm] + L-glutamate [cytoplasm] | several | - | KLMA_80054 | -
antiport: H+ vs L-glutamate [e]<=>[c] | L-glutamate [cytoplasm] + H+ [extracellular] => H+ [cytoplasm] + L-glutamate [extracellular] | several | - | KLMA_20366 | -
symport: H+, L-glutamate [e]=>[c] | H+ [extracellular] + L-glutamate [extracellular] => H+ [cytoplasm] + L-glutamate [cytoplasm] | several | - | KLMA_10107 | -
antiport: H+ vs L-glutamate [e]<=>[c] | L-glutamate [cytoplasm] + H+ [extracellular] => H+ [cytoplasm] + L-glutamate [extracellular] | several | - | KLMA_30073 | -
symport: H+, L-glutamate [e]=>[c] | H+ [extracellular] + L-glutamate [extracellular] => H+ [cytoplasm] + L-glutamate [cytoplasm] | several | - | KLMA_30017 | -
antiport: H+ vs L-glutamate [e]<=>[c] | L-glutamate [cytoplasm] + H+ [extracellular] => H+ [cytoplasm] + L-glutamate [extracellular] | several | - | KLMA_80416 | -
symport: H+, L-glutamate [e]=>[c] | H+ [extracellular] + L-glutamate [extracellular] => H+ [cytoplasm] + L-glutamate [cytoplasm] | several | - | KLMA_60221 | -
antiport: H+ vs L-glutamate [e]<=>[c] | L-glutamate [cytoplasm] + H+ [extracellular] => H+ [cytoplasm] + L-glutamate [extracellular] | several | - | KLMA_50233 | -
symport: H+, L-glutamate [e]=>[c] | H+ [extracellular] + L-glutamate [extracellular] => H+ [cytoplasm] + L-glutamate [cytoplasm] | several | - | KLMA_50232 | -
antiport: H+ vs L-glutamate [e]<=>[c] | H+ [cytoplasm] + L-glutamate [cytoplasm] => H+ [extracellular] + L-glutamate [extracellular] | several | - | KLMA_80106 | -
symport: H+, L-glutamate [e]=>[c] | H+ [extracellular] + L-glutamate [extracellular] => H+ [cytoplasm] + L-glutamate [cytoplasm] | several | - | KLMA_30352 | -
antiport: H+ vs L-glutamate [e]<=>[c] | H+ [cytoplasm] + L-glutamate [cytoplasm] => H+ [extracellular] + L-glutamate [extracellular] | several | - | KLMA_30093 | -
symport: H+, L-glutamate [e]=>[c] | H+ [extracellular] + L-glutamate [extracellular] => H+ [cytoplasm] + L-glutamate [cytoplasm] | several | - | KLMA_50507 | -
antiport: H+ vs L-glutamate [e]<=>[c] | H+ [cytoplasm] + L-glutamate [cytoplasm] => H+ [extracellular] + L-glutamate [extracellular] | several | - | KLMA_20795 | -
symport: H+, L-glutamate [e]=>[c] | H+ [extracellular] + L-glutamate [extracellular] => H+ [cytoplasm] + L-glutamate [cytoplasm] | several | - | KLMA_10532 | -
antiport: H+ vs L-glutamate [e]<=>[c] | H+ [cytoplasm] + L-glutamate [cytoplasm] => H+ [extracellular] + L-glutamate [extracellular] | several | - | KLMA_20485 | -
symport: H+, L-glutamate [e]=>[c] | H+ [extracellular] + L-glutamate [extracellular] => H+ [cytoplasm] + L-glutamate [cytoplasm] | several | - | KLMA_70214 | -
antiport: H+ vs L-glutamate [e]<=>[c] | H+ [cytoplasm] + L-glutamate [cytoplasm] => H+ [extracellular] + L-glutamate [extracellular] | several | - | KLMA_50233 | -
symport: H+, L-glutamate [e]=>[c] | H+ [extracellular] + L-glutamate [extracellular] => H+ [cytoplasm] + L-glutamate [cytoplasm] | several | - | KLMA_10102 | -
antiport: H+ vs L-glutamate [e]<=>[c] | H+ [cytoplasm] + L-glutamate [cytoplasm] => H+ [extracellular] + L-glutamate [extracellular] | several | - | KLMA_40096 | -
symport: H+, L-glutamate [e]=>[c] | H+ [extracellular] + L-glutamate [extracellular] => H+ [cytoplasm] + L-glutamate [cytoplasm] | several | - | KLMA_70152 | -
antiport: H+ vs L-glutamate [e]<=>[c] | H+ [cytoplasm] + L-glutamate [cytoplasm] => H+ [extracellular] + L-glutamate [extracellular] | several | - | KLMA_20544 | -
symport: H+, L-glutamate [e]=>[c] | H+ [extracellular] + L-glutamate [extracellular] => H+ [cytoplasm] + L-glutamate [cytoplasm] | several | - | KLMA_80122 | -
antiport: H+ vs L-glutamate [e]<=>[c] | H+ [cytoplasm] + L-glutamate [cytoplasm] => H+ [extracellular] + L-glutamate [extracellular] | several | - | KLMA_20151 | -
symport: H+, L-glutamate [e]=>[c] | H+ [extracellular] + L-glutamate [extracellular] => H+ [cytoplasm] + L-glutamate [cytoplasm] | several | - | KLMA_40123 | -
antiport: H+ vs L-glutamate [e]<=>[c] | H+ [cytoplasm] + L-glutamate [cytoplasm] => H+ [extracellular] + L-glutamate [extracellular] | several | - | KLMA_40084 | -
symport: H+, L-glutamate [e]=>[c] | H+ [extracellular] + L-glutamate [extracellular] => H+ [cytoplasm] + L-glutamate [cytoplasm] | several | - | KLMA_10106 | -
antiport: H+ vs L-glutamate [e]<=>[c] | H+ [cytoplasm] + L-glutamate [cytoplasm] => H+ [extracellular] + L-glutamate [extracellular] | several | - | KLMA_50139 | -
symport: H+, L-glutamate [e]=>[c] | H+ [extracellular] + L-glutamate [extracellular] => H+ [cytoplasm] + L-glutamate [cytoplasm] | several | - | KLMA_60074 | -
antiport: H+ vs L-glutamate [e]<=>[c] | H+ [cytoplasm] + L-glutamate [cytoplasm] => H+ [extracellular] + L-glutamate [extracellular] | several | - | KLMA_70354 | -
symport: H+, L-glutamate [e]=>[c] | H+ [extracellular] + L-glutamate [extracellular] => H+ [cytoplasm] + L-glutamate [cytoplasm] | several | - | KLMA_10394 | -
antiport: H+ vs L-glutamate [e]<=>[c] | H+ [cytoplasm] + L-glutamate [cytoplasm] => H+ [extracellular] + L-glutamate [extracellular] | several | - | KLMA_80174 | -
antiport: H+ vs L-glutamate [e]<=>[c] | H+ [cytoplasm] + L-glutamate [extracellular] => L-glutamate [cytoplasm] + H+ [extracellular] | several | - | KLMA_80174 | -
antiport: H+ vs L-glutamate [e]<=>[c] | H+ [cytoplasm] + L-glutamate [cytoplasm] => H+ [extracellular] + L-glutamate [extracellular] | several | - | KLMA_10789 | -
antiport: H+ vs L-glutamate [e]<=>[c] | H+ [cytoplasm] + L-glutamate [extracellular] => L-glutamate [cytoplasm] + H+ [extracellular] | several | - | KLMA_10789 | -
antiport: H+ vs L-glutamate [e]<=>[c] | H+ [cytoplasm] + L-glutamate [cytoplasm] => H+ [extracellular] + L-glutamate [extracellular] | several | - | KLMA_80071 | -
antiport: H+ vs L-glutamate [e]<=>[c] | H+ [cytoplasm] + L-glutamate [extracellular] => L-glutamate [cytoplasm] + H+ [extracellular] | several | - | KLMA_20366 | -
antiport: H+ vs L-glutamate [e]<=>[c] | H+ [cytoplasm] + L-glutamate [cytoplasm] => H+ [extracellular] + L-glutamate [extracellular] | several | - | KLMA_10009 | -
antiport: H+ vs L-glutamate [e]<=>[c] | H+ [cytoplasm] + L-glutamate [extracellular] => L-glutamate [cytoplasm] + H+ [extracellular] | several | - | KLMA_30073 | -
antiport: H+ vs L-glutamate [e]<=>[c] | H+ [cytoplasm] + L-glutamate [cytoplasm] => H+ [extracellular] + L-glutamate [extracellular] | several | - | KLMA_30001 | -
antiport: H+ vs L-glutamate [e]<=>[c] | H+ [cytoplasm] + L-glutamate [extracellular] => L-glutamate [cytoplasm] + H+ [extracellular] | several | - | KLMA_80416 | -
antiport: H+ vs L-glutamate [e]<=>[c] | H+ [cytoplasm] + L-glutamate [cytoplasm] => H+ [extracellular] + L-glutamate [extracellular] | several | - | KLMA_50001 | -
antiport: H+ vs L-glutamate [e]<=>[c] | H+ [cytoplasm] + L-glutamate [extracellular] => L-glutamate [cytoplasm] + H+ [extracellular] | several | - | KLMA_50233 | -
antiport: H+ vs L-glutamate [e]<=>[c] | H+ [cytoplasm] + L-glutamate [cytoplasm] => H+ [extracellular] + L-glutamate [extracellular] | several | - | KLMA_60558 | -
antiport: H+ vs L-glutamate [e]<=>[c] | H+ [extracellular] + L-glutamate [extracellular] => H+ [cytoplasm] + L-glutamate [cytoplasm] | several | - | KLMA_80106 | -
antiport: H+ vs L-glutamate [e]<=>[c] | H+ [cytoplasm] + L-glutamate [cytoplasm] => H+ [extracellular] + L-glutamate [extracellular] | several | - | KLMA_70001 | -
antiport: H+ vs L-glutamate [e]<=>[c] | H+ [extracellular] + L-glutamate [extracellular] => H+ [cytoplasm] + L-glutamate [cytoplasm] | several | - | KLMA_30093 | -
antiport: L-cysteine vs L-glutamate [e]<=>[c] | L-glutamate [cytoplasm] + L-cysteine [extracellular] => L-cysteine [cytoplasm] + L-glutamate [extracellular] | several | - | KLMA_20366 | -
symport: H+, L-cysteine [e]<=>[c] | H+ [cytoplasm] + L-cysteine [cytoplasm] => H+ [extracellular] + L-cysteine [extracellular] | several | - | KLMA_10475 | -
symport: H+, L-cysteine [e]<=>[c] | H+ [extracellular] + L-cysteine [extracellular] => H+ [cytoplasm] + L-cysteine [cytoplasm] | several | - | KLMA_10475 | -
symport: H+, L-cysteine [e]<=>[c] | H+ [cytoplasm] + L-cysteine [cytoplasm] => H+ [extracellular] + L-cysteine [extracellular] | several | - | KLMA_50278 | -
symport: H+, L-cysteine [e]<=>[c] | H+ [extracellular] + L-cysteine [extracellular] => H+ [cytoplasm] + L-cysteine [cytoplasm] | several | - | KLMA_50278 | -
symport: H+, L-cysteine [e]<=>[c] | H+ [cytoplasm] + L-cysteine [cytoplasm] => H+ [extracellular] + L-cysteine [extracellular] | several | - | KLMA_10831 | -
symport: H+, L-cysteine [e]<=>[c] | H+ [extracellular] + L-cysteine [extracellular] => H+ [cytoplasm] + L-cysteine [cytoplasm] | several | - | KLMA_10831 | -
symport: H+, L-cysteine [e]<=>[c] | H+ [cytoplasm] + L-cysteine [cytoplasm] => H+ [extracellular] + L-cysteine [extracellular] | several | - | KLMA_40019 | -
symport: H+, L-cysteine [e]<=>[c] | H+ [extracellular] + L-cysteine [extracellular] => H+ [cytoplasm] + L-cysteine [cytoplasm] | several | - | KLMA_40019 | -
symport: H+, L-cysteine [e]<=>[c] | H+ [cytoplasm] + L-cysteine [cytoplasm] => H+ [extracellular] + L-cysteine [extracellular] | several | - | KLMA_10635 | -
symport: H+, L-cysteine [e]<=>[c] | H+ [extracellular] + L-cysteine [extracellular] => H+ [cytoplasm] + L-cysteine [cytoplasm] | several | - | KLMA_10635 | -
symport: H+, L-cysteine [e]<=>[c] | H+ [cytoplasm] + L-cysteine [cytoplasm] => H+ [extracellular] + L-cysteine [extracellular] | several | - | KLMA_60414 | -
symport: H+, L-cysteine [e]<=>[c] | H+ [extracellular] + L-cysteine [extracellular] => H+ [cytoplasm] + L-cysteine [cytoplasm] | several | - | KLMA_60414 | -
symport: H+, L-cysteine [e]<=>[c] | H+ [cytoplasm] + L-cysteine [cytoplasm] => H+ [extracellular] + L-cysteine [extracellular] | several | - | KLMA_10370 | -
symport: H+, L-cysteine [e]<=>[c] | H+ [extracellular] + L-cysteine [extracellular] => H+ [cytoplasm] + L-cysteine [cytoplasm] | several | - | KLMA_10370 | -
symport: H+, L-cysteine [e]<=>[c] | H+ [cytoplasm] + L-cysteine [cytoplasm] => H+ [extracellular] + L-cysteine [extracellular] | several | - | KLMA_20826 | -
symport: H+, L-cysteine [e]<=>[c] | H+ [extracellular] + L-cysteine [extracellular] => H+ [cytoplasm] + L-cysteine [cytoplasm] | several | - | KLMA_20826 | -
symport: H+, L-cysteine [e]<=>[c] | H+ [cytoplasm] + L-cysteine [cytoplasm] => H+ [extracellular] + L-cysteine [extracellular] | several | - | KLMA_20284 | -
symport: H+, L-cysteine [e]<=>[c] | H+ [extracellular] + L-cysteine [extracellular] => H+ [cytoplasm] + L-cysteine [cytoplasm] | several | - | KLMA_20284 | -
symport: H+, L-cysteine [e]<=>[c] | H+ [cytoplasm] + L-cysteine [cytoplasm] => H+ [extracellular] + L-cysteine [extracellular] | several | - | KLMA_40006 | -
symport: H+, L-cysteine [e]<=>[c] | H+ [extracellular] + L-cysteine [extracellular] => H+ [cytoplasm] + L-cysteine [cytoplasm] | several | - | KLMA_40006 | -
symport: H+, L-cysteine [e]<=>[c] | H+ [cytoplasm] + L-cysteine [cytoplasm] => H+ [extracellular] + L-cysteine [extracellular] | several | - | KLMA_50121 | -
symport: H+, L-cysteine [e]<=>[c] | H+ [extracellular] + L-cysteine [extracellular] => H+ [cytoplasm] + L-cysteine [cytoplasm] | several | - | KLMA_50121 | -
symport: H+, L-cysteine [e]<=>[c] | H+ [cytoplasm] + L-cysteine [cytoplasm] => H+ [extracellular] + L-cysteine [extracellular] | several | - | KLMA_50332 | -
symport: H+, L-cysteine [e]<=>[c] | H+ [extracellular] + L-cysteine [extracellular] => H+ [cytoplasm] + L-cysteine [cytoplasm] | several | - | KLMA_50332 | -
symport: H+, L-cysteine [e]<=>[c] | H+ [cytoplasm] + L-cysteine [cytoplasm] => H+ [extracellular] + L-cysteine [extracellular] | several | - | KLMA_80074 | -
symport: H+, L-cysteine [e]<=>[c] | H+ [extracellular] + L-cysteine [extracellular] => H+ [cytoplasm] + L-cysteine [cytoplasm] | several | - | KLMA_80074 | -
antiport: L-cysteine vs L-glutamate [e]<=>[c] | L-cysteine [cytoplasm] + L-glutamate [extracellular] => L-glutamate [cytoplasm] + L-cysteine [extracellular] | several | - | KLMA_20366 | -
symport: H+, L-cysteine [e]=>[c] | H+ [extracellular] + L-cysteine [extracellular] => H+ [cytoplasm] + L-cysteine [cytoplasm] | several | - | KLMA_50040 | -
antiport: L-cysteine vs L-glutamate [e]<=>[c] | L-cysteine [cytoplasm] + L-glutamate [extracellular] => L-glutamate [cytoplasm] + L-cysteine [extracellular] | several | - | KLMA_30073 | -
symport: H+, L-cysteine [e]=>[c] | H+ [extracellular] + L-cysteine [extracellular] => H+ [cytoplasm] + L-cysteine [cytoplasm] | several | - | KLMA_20833 | -
antiport: L-cysteine vs L-glutamate [e]<=>[c] | L-cysteine [cytoplasm] + L-glutamate [extracellular] => L-glutamate [cytoplasm] + L-cysteine [extracellular] | several | - | KLMA_80416 | -
symport: H+, L-cysteine [e]=>[c] | H+ [extracellular] + L-cysteine [extracellular] => H+ [cytoplasm] + L-cysteine [cytoplasm] | several | - | KLMA_50637 | -
L-cysteine transporting into mitochondrion | L-cysteine [cytoplasm] => L-cysteine [mitochondrion] | several | - | - | -
symport: H+, L-cysteine [e]=>[c] | H+ [extracellular] + L-cysteine [extracellular] => H+ [cytoplasm] + L-cysteine [cytoplasm] | several | - | KLMA_10106 | -
symport: H+, L-cysteine [e]=>[c] | H+ [extracellular] + L-cysteine [extracellular] => H+ [cytoplasm] + L-cysteine [cytoplasm] | several | - | KLMA_60074 | -
symport: H+, L-cysteine [e]=>[c] | H+ [extracellular] + L-cysteine [extracellular] => H+ [cytoplasm] + L-cysteine [cytoplasm] | several | - | KLMA_10394 | -
symport: H+, L-cysteine [e]=>[c] | H+ [extracellular] + L-cysteine [extracellular] => H+ [cytoplasm] + L-cysteine [cytoplasm] | several | - | KLMA_10071 | -
symport: H+, L-cysteine [e]=>[c] | H+ [extracellular] + L-cysteine [extracellular] => H+ [cytoplasm] + L-cysteine [cytoplasm] | several | - | KLMA_80054 | -
symport: H+, L-cysteine [e]=>[c] | H+ [extracellular] + L-cysteine [extracellular] => H+ [cytoplasm] + L-cysteine [cytoplasm] | several | - | KLMA_30509 | -
symport: H+, L-cysteine [e]=>[c] | H+ [extracellular] + L-cysteine [extracellular] => H+ [cytoplasm] + L-cysteine [cytoplasm] | several | - | KLMA_10107 | -
symport: H+, L-cysteine [e]=>[c] | H+ [extracellular] + L-cysteine [extracellular] => H+ [cytoplasm] + L-cysteine [cytoplasm] | several | - | KLMA_30073 | -
symport: H+, L-cysteine [e]=>[c] | H+ [extracellular] + L-cysteine [extracellular] => H+ [cytoplasm] + L-cysteine [cytoplasm] | several | - | KLMA_70214 | -
symport: H+, L-cysteine [e]=>[c] | H+ [extracellular] + L-cysteine [extracellular] => H+ [cytoplasm] + L-cysteine [cytoplasm] | several | - | KLMA_80416 | -
symport: H+, L-cysteine [e]=>[c] | H+ [extracellular] + L-cysteine [extracellular] => H+ [cytoplasm] + L-cysteine [cytoplasm] | several | - | KLMA_30017 | -
symport: H+, L-cysteine [e]=>[c] | H+ [extracellular] + L-cysteine [extracellular] => H+ [cytoplasm] + L-cysteine [cytoplasm] | several | - | KLMA_60221 | -
symport: H+, L-cysteine [e]=>[c] | H+ [extracellular] + L-cysteine [extracellular] => H+ [cytoplasm] + L-cysteine [cytoplasm] | several | - | KLMA_50232 | -
symport: H+, L-cysteine [e]=>[c] | H+ [extracellular] + L-cysteine [extracellular] => H+ [cytoplasm] + L-cysteine [cytoplasm] | several | - | KLMA_30352 | -
symport: H+, L-cysteine [e]=>[c] | H+ [extracellular] + L-cysteine [extracellular] => H+ [cytoplasm] + L-cysteine [cytoplasm] | several | - | KLMA_50507 | -
symport: H+, L-cysteine [e]=>[c] | H+ [extracellular] + L-cysteine [extracellular] => H+ [cytoplasm] + L-cysteine [cytoplasm] | several | - | KLMA_10532 | -
symport: H+, L-cysteine [e]=>[c] | H+ [extracellular] + L-cysteine [extracellular] => H+ [cytoplasm] + L-cysteine [cytoplasm] | several | - | KLMA_10386 | -
symport: H+, L-cysteine [e]=>[c] | H+ [extracellular] + L-cysteine [extracellular] => H+ [cytoplasm] + L-cysteine [cytoplasm] | several | - | KLMA_70384 | -
symport: H+, L-cysteine [e]=>[c] | H+ [extracellular] + L-cysteine [extracellular] => H+ [cytoplasm] + L-cysteine [cytoplasm] | several | - | KLMA_80006 | -
symport: H+, L-cysteine [e]=>[c] | H+ [extracellular] + L-cysteine [extracellular] => H+ [cytoplasm] + L-cysteine [cytoplasm] | several | - | KLMA_10102 | -
symport: H+, L-cysteine [e]=>[c] | H+ [extracellular] + L-cysteine [extracellular] => H+ [cytoplasm] + L-cysteine [cytoplasm] | several | - | KLMA_80007 | -
symport: H+, L-cysteine [e]=>[c] | H+ [extracellular] + L-cysteine [extracellular] => H+ [cytoplasm] + L-cysteine [cytoplasm] | several | - | KLMA_60557 | -
symport: H+, L-cysteine [e]=>[c] | H+ [extracellular] + L-cysteine [extracellular] => H+ [cytoplasm] + L-cysteine [cytoplasm] | several | - | KLMA_70424 | -
symport: H+, L-cysteine [e]=>[c] | H+ [extracellular] + L-cysteine [extracellular] => H+ [cytoplasm] + L-cysteine [cytoplasm] | several | - | KLMA_80233 | -
symport: H+, L-cysteine [e]=>[c] | H+ [extracellular] + L-cysteine [extracellular] => H+ [cytoplasm] + L-cysteine [cytoplasm] | several | - | KLMA_70152 | -
symport: H+, L-cysteine [e]=>[c] | H+ [extracellular] + L-cysteine [extracellular] => H+ [cytoplasm] + L-cysteine [cytoplasm] | several | - | KLMA_80122 | -
symport: H+, L-cysteine [e]=>[c] | H+ [extracellular] + L-cysteine [extracellular] => H+ [cytoplasm] + L-cysteine [cytoplasm] | several | - | KLMA_40123 | -
symport: H+, L-cysteine [e]=>[c] | H+ [extracellular] + L-cysteine [extracellular] => H+ [cytoplasm] + L-cysteine [cytoplasm] | several | - | KLMA_10005 | -
antiport: L-cysteine vs L-glutamate [e]<=>[c] | L-glutamate [cytoplasm] + L-cysteine [extracellular] => L-cysteine [cytoplasm] + L-glutamate [extracellular] | several | - | KLMA_30073 | -
antiport: H+ vs L-glutamate [e]<=>[c] | H+ [extracellular] + L-glutamate [extracellular] => H+ [cytoplasm] + L-glutamate [cytoplasm] | several | - | KLMA_20795 | -
antiport: L-cysteine vs L-glutamate [e]<=>[c] | L-glutamate [cytoplasm] + L-cysteine [extracellular] => L-cysteine [cytoplasm] + L-glutamate [extracellular] | several | - | KLMA_80416 | -
antiport: H+ vs L-glutamate [e]<=>[c] | H+ [extracellular] + L-glutamate [extracellular] => H+ [cytoplasm] + L-glutamate [cytoplasm] | several | - | KLMA_20485 | -
diffusion: L-glutamate [c]=>[e] | L-glutamate [cytoplasm] => L-glutamate [extracellular] | several | - | KLMA_40152 | -
antiport: H+ vs L-glutamate [e]<=>[c] | H+ [extracellular] + L-glutamate [extracellular] => H+ [cytoplasm] + L-glutamate [cytoplasm] | several | - | KLMA_50233 | -
diffusion: L-glutamate [c]=>[e] | L-glutamate [cytoplasm] => L-glutamate [extracellular] | several | - | KLMA_10689 | -
antiport: H+ vs L-glutamate [e]<=>[c] | H+ [extracellular] + L-glutamate [extracellular] => H+ [cytoplasm] + L-glutamate [cytoplasm] | several | - | KLMA_40096 | -
diffusion: L-glutamate [c]=>[e] | L-glutamate [cytoplasm] => L-glutamate [extracellular] | several | - | KLMA_50112 | -
antiport: H+ vs L-glutamate [e]<=>[c] | H+ [extracellular] + L-glutamate [extracellular] => H+ [cytoplasm] + L-glutamate [cytoplasm] | several | - | KLMA_20544 | -
diffusion: L-glutamate [c]=>[e] | L-glutamate [cytoplasm] => L-glutamate [extracellular] | several | - | KLMA_70218 | -
antiport: H+ vs L-glutamate [e]<=>[c] | H+ [extracellular] + L-glutamate [extracellular] => H+ [cytoplasm] + L-glutamate [cytoplasm] | several | - | KLMA_20151 | -
diffusion: L-glutamate [c]=>[e] | L-glutamate [cytoplasm] => L-glutamate [extracellular] | several | - | KLMA_10527 | -
antiport: H+ vs L-glutamate [e]<=>[c] | H+ [extracellular] + L-glutamate [extracellular] => H+ [cytoplasm] + L-glutamate [cytoplasm] | several | - | KLMA_40084 | -
diffusion: L-glutamate [c]=>[e] | L-glutamate [cytoplasm] => L-glutamate [extracellular] | several | - | KLMA_80235 | -
antiport: H+ vs L-glutamate [e]<=>[c] | H+ [extracellular] + L-glutamate [extracellular] => H+ [cytoplasm] + L-glutamate [cytoplasm] | several | - | KLMA_50139 | -
diffusion: L-glutamate [e]<=>[c] | L-glutamate [cytoplasm] => L-glutamate [extracellular] | several | - | KLMA_20691 | -
antiport: H+ vs L-glutamate [e]<=>[c] | H+ [extracellular] + L-glutamate [extracellular] => H+ [cytoplasm] + L-glutamate [cytoplasm] | several | - | KLMA_70354 | -
diffusion: L-glutamate [e]<=>[c] | L-glutamate [cytoplasm] => L-glutamate [extracellular] | several | - | KLMA_60040 | -
antiport: H+ vs L-glutamate [e]<=>[c] | H+ [extracellular] + L-glutamate [extracellular] => H+ [cytoplasm] + L-glutamate [cytoplasm] | several | - | KLMA_80174 | -
diffusion: L-glutamate [e]<=>[c] | L-glutamate [cytoplasm] => L-glutamate [extracellular] | several | - | KLMA_20459 | -
antiport: H+ vs L-glutamate [e]<=>[c] | H+ [extracellular] + L-glutamate [extracellular] => H+ [cytoplasm] + L-glutamate [cytoplasm] | several | - | KLMA_10789 | -
diffusion: L-glutamate [e]<=>[c] | L-glutamate [cytoplasm] => L-glutamate [extracellular] | several | - | KLMA_80367 | -
antiport: H+ vs L-glutamate [e]<=>[c] | H+ [extracellular] + L-glutamate [extracellular] => H+ [cytoplasm] + L-glutamate [cytoplasm] | several | - | KLMA_80071 | -
diffusion: L-glutamate [e]<=>[c] | L-glutamate [cytoplasm] => L-glutamate [extracellular] | several | - | KLMA_50592 | -
antiport: H+ vs L-glutamate [e]<=>[c] | H+ [extracellular] + L-glutamate [extracellular] => H+ [cytoplasm] + L-glutamate [cytoplasm] | several | - | KLMA_10009 | -
diffusion: L-glutamate [e]<=>[c] | L-glutamate [cytoplasm] => L-glutamate [extracellular] | several | - | KLMA_10712 | -
antiport: H+ vs L-glutamate [e]<=>[c] | H+ [extracellular] + L-glutamate [extracellular] => H+ [cytoplasm] + L-glutamate [cytoplasm] | several | - | KLMA_30001 | -
diffusion: L-glutamate [e]<=>[c] | L-glutamate [cytoplasm] => L-glutamate [extracellular] | several | - | KLMA_50274 | -
antiport: H+ vs L-glutamate [e]<=>[c] | H+ [extracellular] + L-glutamate [extracellular] => H+ [cytoplasm] + L-glutamate [cytoplasm] | several | - | KLMA_50001 | -
diffusion: L-glutamate [m]<=>[c] | L-glutamate [cytoplasm] => L-glutamate [mitochondrion] | several | - | KLMA_60040 | -
diffusion: L-glutamate [m]<=>[c] | L-glutamate [mitochondrion] => L-glutamate [cytoplasm] | several | - | KLMA_60040 | -
diffusion: L-glutamate [m]=>[c] | L-glutamate [mitochondrion] => L-glutamate [cytoplasm] | several | - | KLMA_30208 | -
antiport: H+ vs L-glutamate [e]<=>[c] | H+ [extracellular] + L-glutamate [extracellular] => H+ [cytoplasm] + L-glutamate [cytoplasm] | several | - | KLMA_60558 | -
antiport: H+ vs L-glutamate [e]<=>[c] | H+ [extracellular] + L-glutamate [extracellular] => H+ [cytoplasm] + L-glutamate [cytoplasm] | several | - | KLMA_70001 | -
diffusion: L-glutamate [e]<=>[c] | L-glutamate [extracellular] => L-glutamate [cytoplasm] | several | - | KLMA_20691 | -
diffusion: L-glutamate [e]<=>[c] | L-glutamate [extracellular] => L-glutamate [cytoplasm] | several | - | KLMA_60040 | -
diffusion: L-glutamate [e]<=>[c] | L-glutamate [extracellular] => L-glutamate [cytoplasm] | several | - | KLMA_20459 | -
diffusion: L-glutamate [e]<=>[c] | L-glutamate [extracellular] => L-glutamate [cytoplasm] | several | - | KLMA_80367 | -
diffusion: L-glutamate [e]<=>[c] | L-glutamate [extracellular] => L-glutamate [cytoplasm] | several | - | KLMA_50592 | -
diffusion: L-glutamate [e]<=>[c] | L-glutamate [extracellular] => L-glutamate [cytoplasm] | several | - | KLMA_10712 | -
diffusion: L-glutamate [e]<=>[c] | L-glutamate [extracellular] => L-glutamate [cytoplasm] | several | - | KLMA_50274 | -
active diffusion: L-glutamine [c]=>[e] | ATP [cytoplasm] + H2O [cytoplasm] + L-glutamine [cytoplasm] => H+ [cytoplasm] + ADP [cytoplasm] + phosphate [cytoplasm] + L-glutamine [extracellular] | several | - | KLMA_20471 | -
active diffusion: L-glutamine [e]=>[c] | ATP [cytoplasm] + H2O [cytoplasm] + L-glutamine [extracellular] => H+ [cytoplasm] + ADP [cytoplasm] + phosphate [cytoplasm] + L-glutamine [cytoplasm] | several | - | KLMA_10655 | -
active diffusion: L-glutamine [c]=>[e] | ATP [cytoplasm] + H2O [cytoplasm] + L-glutamine [cytoplasm] => H+ [cytoplasm] + ADP [cytoplasm] + phosphate [cytoplasm] + L-glutamine [extracellular] | several | - | KLMA_10655 | -
active diffusion: L-glutamine [e]=>[c] | ATP [cytoplasm] + H2O [cytoplasm] + L-glutamine [extracellular] => H+ [cytoplasm] + ADP [cytoplasm] + phosphate [cytoplasm] + L-glutamine [cytoplasm] | several | - | KLMA_40244 | -
active diffusion: L-glutamine [c]=>[e] | ATP [cytoplasm] + H2O [cytoplasm] + L-glutamine [cytoplasm] => H+ [cytoplasm] + ADP [cytoplasm] + phosphate [cytoplasm] + L-glutamine [extracellular] | several | - | KLMA_40244 | -
active diffusion: L-glutamine [e]=>[c] | ATP [cytoplasm] + H2O [cytoplasm] + L-glutamine [extracellular] => H+ [cytoplasm] + ADP [cytoplasm] + phosphate [cytoplasm] + L-glutamine [cytoplasm] | several | - | KLMA_40245 | -
active diffusion: L-glutamine [c]=>[e] | ATP [cytoplasm] + H2O [cytoplasm] + L-glutamine [cytoplasm] => H+ [cytoplasm] + ADP [cytoplasm] + phosphate [cytoplasm] + L-glutamine [extracellular] | several | - | KLMA_40245 | -
active diffusion: L-glutamine [e]=>[c] | ATP [cytoplasm] + H2O [cytoplasm] + L-glutamine [extracellular] => H+ [cytoplasm] + ADP [cytoplasm] + phosphate [cytoplasm] + L-glutamine [cytoplasm] | several | - | KLMA_10653 | -
active diffusion: L-glutamine [c]=>[e] | ATP [cytoplasm] + H2O [cytoplasm] + L-glutamine [cytoplasm] => H+ [cytoplasm] + ADP [cytoplasm] + phosphate [cytoplasm] + L-glutamine [extracellular] | several | - | KLMA_10653 | -
symport: H+, L-glutamine [e]=>[c] | H+ [extracellular] + L-glutamine [extracellular] => H+ [cytoplasm] + L-glutamine [cytoplasm] | several | - | KLMA_50040 | -
antiport: H+ vs L-glutamine [e]<=>[c] | L-glutamine [cytoplasm] + H+ [extracellular] => H+ [cytoplasm] + L-glutamine [extracellular] | several | - | KLMA_30001 | -
symport: H+, L-glutamine [e]=>[c] | H+ [extracellular] + L-glutamine [extracellular] => H+ [cytoplasm] + L-glutamine [cytoplasm] | several | - | KLMA_10005 | -
antiport: H+ vs L-glutamine [e]<=>[c] | L-glutamine [cytoplasm] + H+ [extracellular] => H+ [cytoplasm] + L-glutamine [extracellular] | several | - | KLMA_50001 | -
symport: H+, L-glutamine [e]=>[c] | H+ [extracellular] + L-glutamine [extracellular] => H+ [cytoplasm] + L-glutamine [cytoplasm] | several | - | KLMA_20833 | -
antiport: H+ vs L-glutamine [e]<=>[c] | L-glutamine [cytoplasm] + H+ [extracellular] => H+ [cytoplasm] + L-glutamine [extracellular] | several | - | KLMA_60558 | -
symport: H+, L-glutamine [e]=>[c] | H+ [extracellular] + L-glutamine [extracellular] => H+ [cytoplasm] + L-glutamine [cytoplasm] | several | - | KLMA_50637 | -
antiport: H+ vs L-glutamine [e]<=>[c] | L-glutamine [cytoplasm] + H+ [extracellular] => H+ [cytoplasm] + L-glutamine [extracellular] | several | - | KLMA_70001 | -
symport: H+, L-glutamine [e]=>[c] | H+ [extracellular] + L-glutamine [extracellular] => H+ [cytoplasm] + L-glutamine [cytoplasm] | several | - | KLMA_10106 | -
antiport: H+ vs L-glutamine [e]<=>[c] | L-glutamine [cytoplasm] + H+ [extracellular] => H+ [cytoplasm] + L-glutamine [extracellular] | several | - | KLMA_20366 | -
symport: H+, L-glutamine [e]=>[c] | H+ [extracellular] + L-glutamine [extracellular] => H+ [cytoplasm] + L-glutamine [cytoplasm] | several | - | KLMA_60074 | -
antiport: H+ vs L-glutamine [e]<=>[c] | L-glutamine [cytoplasm] + H+ [extracellular] => H+ [cytoplasm] + L-glutamine [extracellular] | several | - | KLMA_30073 | -
symport: H+, L-glutamine [e]=>[c] | H+ [extracellular] + L-glutamine [extracellular] => H+ [cytoplasm] + L-glutamine [cytoplasm] | several | - | KLMA_10394 | -
antiport: H+ vs L-glutamine [e]<=>[c] | L-glutamine [cytoplasm] + H+ [extracellular] => H+ [cytoplasm] + L-glutamine [extracellular] | several | - | KLMA_80416 | -
symport: H+, L-glutamine [e]=>[c] | H+ [extracellular] + L-glutamine [extracellular] => H+ [cytoplasm] + L-glutamine [cytoplasm] | several | - | KLMA_10071 | -
antiport: H+ vs L-glutamine [e]<=>[c] | L-glutamine [cytoplasm] + H+ [extracellular] => H+ [cytoplasm] + L-glutamine [extracellular] | several | - | KLMA_50233 | -
symport: H+, L-glutamine [e]=>[c] | H+ [extracellular] + L-glutamine [extracellular] => H+ [cytoplasm] + L-glutamine [cytoplasm] | several | - | KLMA_80054 | -
antiport: H+ vs L-glutamine [e]<=>[c] | L-glutamine [cytoplasm] + H+ [extracellular] => H+ [cytoplasm] + L-glutamine [extracellular] | several | - | KLMA_50232 | -
symport: H+, L-glutamine [e]=>[c] | H+ [extracellular] + L-glutamine [extracellular] => H+ [cytoplasm] + L-glutamine [cytoplasm] | several | - | KLMA_30509 | -
antiport: H+ vs L-glutamine [e]<=>[c] | L-glutamine [cytoplasm] + H+ [extracellular] => H+ [cytoplasm] + L-glutamine [extracellular] | several | - | KLMA_10532 | -
symport: H+, L-glutamine [e]=>[c] | H+ [extracellular] + L-glutamine [extracellular] => H+ [cytoplasm] + L-glutamine [cytoplasm] | several | - | KLMA_10107 | -
antiport: H+ vs L-glutamine [e]<=>[c] | L-glutamine [cytoplasm] + H+ [extracellular] => H+ [cytoplasm] + L-glutamine [extracellular] | several | - | KLMA_80174 | -
symport: H+, L-glutamine [e]=>[c] | H+ [extracellular] + L-glutamine [extracellular] => H+ [cytoplasm] + L-glutamine [cytoplasm] | several | - | KLMA_70214 | -
antiport: H+ vs L-glutamine [e]<=>[c] | L-glutamine [cytoplasm] + H+ [extracellular] => H+ [cytoplasm] + L-glutamine [extracellular] | several | - | KLMA_40096 | -
symport: H+, L-glutamine [e]=>[c] | H+ [extracellular] + L-glutamine [extracellular] => H+ [cytoplasm] + L-glutamine [cytoplasm] | several | - | KLMA_30073 | -
antiport: H+ vs L-glutamine [e]<=>[c] | L-glutamine [cytoplasm] + H+ [extracellular] => H+ [cytoplasm] + L-glutamine [extracellular] | several | - | KLMA_20544 | -
symport: H+, L-glutamine [e]=>[c] | H+ [extracellular] + L-glutamine [extracellular] => H+ [cytoplasm] + L-glutamine [cytoplasm] | several | - | KLMA_80416 | -
antiport: H+ vs L-glutamine [e]<=>[c] | L-glutamine [cytoplasm] + H+ [extracellular] => H+ [cytoplasm] + L-glutamine [extracellular] | several | - | KLMA_20151 | -
symport: H+, L-glutamine [e]=>[c] | H+ [extracellular] + L-glutamine [extracellular] => H+ [cytoplasm] + L-glutamine [cytoplasm] | several | - | KLMA_30017 | -
antiport: H+ vs L-glutamine [e]<=>[c] | L-glutamine [cytoplasm] + H+ [extracellular] => H+ [cytoplasm] + L-glutamine [extracellular] | several | - | KLMA_40084 | -
symport: H+, L-glutamine [e]=>[c] | H+ [extracellular] + L-glutamine [extracellular] => H+ [cytoplasm] + L-glutamine [cytoplasm] | several | - | KLMA_60221 | -
antiport: H+ vs L-glutamine [e]<=>[c] | L-glutamine [cytoplasm] + H+ [extracellular] => H+ [cytoplasm] + L-glutamine [extracellular] | several | - | KLMA_50139 | -
symport: H+, L-glutamine [e]=>[c] | H+ [extracellular] + L-glutamine [extracellular] => H+ [cytoplasm] + L-glutamine [cytoplasm] | several | - | KLMA_50232 | -
antiport: H+ vs L-glutamine [e]<=>[c] | L-glutamine [cytoplasm] + H+ [extracellular] => H+ [cytoplasm] + L-glutamine [extracellular] | several | - | KLMA_40123 | -
symport: H+, L-glutamine [e]=>[c] | H+ [extracellular] + L-glutamine [extracellular] => H+ [cytoplasm] + L-glutamine [cytoplasm] | several | - | KLMA_30352 | -
antiport: H+ vs L-glutamine [e]<=>[c] | L-glutamine [cytoplasm] + H+ [extracellular] => H+ [cytoplasm] + L-glutamine [extracellular] | several | - | KLMA_60074 | -
symport: H+, L-glutamine [e]=>[c] | H+ [extracellular] + L-glutamine [extracellular] => H+ [cytoplasm] + L-glutamine [cytoplasm] | several | - | KLMA_50507 | -
antiport: H+ vs L-glutamine [e]<=>[c] | L-glutamine [cytoplasm] + H+ [extracellular] => H+ [cytoplasm] + L-glutamine [extracellular] | several | - | KLMA_10789 | -
symport: H+, L-glutamine [e]=>[c] | H+ [extracellular] + L-glutamine [extracellular] => H+ [cytoplasm] + L-glutamine [cytoplasm] | several | - | KLMA_10532 | -
antiport: H+ vs L-glutamine [e]<=>[c] | L-glutamine [cytoplasm] + H+ [extracellular] => H+ [cytoplasm] + L-glutamine [extracellular] | several | - | KLMA_10394 | -
symport: H+, L-glutamine [e]=>[c] | H+ [extracellular] + L-glutamine [extracellular] => H+ [cytoplasm] + L-glutamine [cytoplasm] | several | - | KLMA_10386 | -
antiport: H+ vs L-glutamine [e]<=>[c] | L-glutamine [cytoplasm] + H+ [extracellular] => H+ [cytoplasm] + L-glutamine [extracellular] | several | - | KLMA_10071 | -
symport: H+, L-glutamine [e]=>[c] | H+ [extracellular] + L-glutamine [extracellular] => H+ [cytoplasm] + L-glutamine [cytoplasm] | several | - | KLMA_70384 | -

Subsystem: Transport